Generated by homology with MetaCyc database (JunGeng/Microbiota-D3): pentose phosphate pathway (non-oxidative branch)
Organism: Streptococcus vestibularis ATCC 49124
4 reactions and 3 genes.

- D-erythrose 4-phosphate + D-xylulose 5-phosphate <-> beta-D-fructofuranose 6-phosphate + D-glyceraldehyde 3-phosphate in the system. transketolase;D-fructose 6-phosphate:D-glyceraldehyde-3-phosphate glycolaldehydetransferase (EC 2.2.1.1), encoded by WP_003097959.1.
- Sedoheptulose7-phosphate + D-glyceraldehyde 3-phosphate <-> ribose-5-phosphate + D-xylulose 5-phosphate in the system. transketolase;sedoheptulose-7-phosphate:D-glyceraldehyde-3-phosphate glycoaldehyde transferase (EC 2.2.1.1), encoded by WP_003097959.1.
- ribose-5-phosphate <-> D-ribulose 5-phosphate in the system. ribose-5-phosphate isomerase;ribose-5-phosphate isomerase A;ribose 5-phosphate isomerase (EC 5.3.1.6), encoded by WP_037621453.1.
- D-ribulose 5-phosphate <-> D-xylulose 5-phosphate in the system. ribulose-phosphate 3-epimerase;ribulose phosphate 3-epimerase;pentose-5-phosphate 3-epimerase (EC 5.1.3.1), encoded by rpe.

Genes: WP_003097959.1, rpe, WP_037621453.1